One subsystem of ecModel (SysBioChalmers/EnzymeConstrained_humanModels), a genome-scale metabolic model of Homo sapiens: 44 reactions and 18 genes.

reaction | equation | compartment | EC | gene rule | PMID
(arm) | ATP + H+ + selenate -> pmet_HMR_7128 | cytosol | - | PAPSS1 or PAPSS2 | -
(No1) | 6.3131e-05 prot_O43252 [extracellular] + pmet_HMR_7128 [cytosol] -> adenylylselenate [cytosol] + PPi [cytosol] | several | - | PAPSS1 | -
(arm) | adenylylselenate + ATP -> pmet_HMR_7129 | cytosol | - | PAPSS1 or PAPSS2 | -
(No1) | 6.3131e-05 prot_O43252 [extracellular] + pmet_HMR_7129 [cytosol] -> 3-phosphoadenylylselenate [cytosol] + ADP [cytosol] + H+ [cytosol] | several | - | PAPSS1 | -
HMR_7130 | 3-phosphoadenylylselenate + NADPH -> H+ + NADP+ + PAP + selenite | cytosol | - | - | -
(arm) | 4 H+ + 3 NADPH + selenite -> pmet_HMR_7131 | cytosol | - | TXNRD2 or TXNRD3 or TXNRD1 | -
(No1) | 2.5025e-05 prot_Q9NNW7 [extracellular] + pmet_HMR_7131 [cytosol] -> 3 H2O [cytosol] + 3 NADP+ [cytosol] + selenide [cytosol] | several | - | TXNRD2 | -
(No1) | alanine [cytosol] + H+ [cytosol] + pyridoxal-phosphate [cytosol] + selenide [cytosol] + 6.0386e-06 prot_Q96I15 [extracellular] -> pyridoxine-phosphate [cytosol] + selenocysteine [cytosol] | several | - | SCLY | -
(reversible) (No1) | pyridoxine-phosphate [cytosol] + selenocysteine [cytosol] + 6.0386e-06 prot_Q96I15 [extracellular] -> alanine [cytosol] + H+ [cytosol] + pyridoxal-phosphate [cytosol] + selenide [cytosol] | several | - | SCLY | -
(reversible) (arm) | 3 H2O + 3 NADP+ + selenide -> pmet_HMR_7131_REV | cytosol | - | TXNRD2 or TXNRD3 or TXNRD1 | -
(reversible) (No1) | 5.9647e-06 prot_Q9NNW7 [extracellular] + pmet_HMR_7131_REV [cytosol] -> 4 H+ [cytosol] + 3 NADPH [cytosol] + selenite [cytosol] | several | - | TXNRD2 | -
(reversible) (No2) | 5.9647e-06 prot_Q86VQ6 [extracellular] + pmet_HMR_7131_REV [cytosol] -> 4 H+ [cytosol] + 3 NADPH [cytosol] + selenite [cytosol] | several | - | TXNRD3 | -
(reversible) (No3) | 5.9647e-06 prot_Q16881 [extracellular] + pmet_HMR_7131_REV [cytosol] -> 4 H+ [cytosol] + 3 NADPH [cytosol] + selenite [cytosol] | several | - | TXNRD1 | -
(reversible) | SAM + selenocysteine -> H+ + SAH + se-methyl-L-selenocysteine | cytosol | 2.1.1.9 | - | -
HMR_7140 | H+ + SAH + se-methyl-L-selenocysteine -> SAM + selenocysteine | cytosol | 2.1.1.9 | - | -
(reversible) (No1) | 2-oxobutyrate [cytosol] + H+ [cytosol] + NH3 [cytosol] + selenocysteine [cytosol] + 3.7037e-05 prot_P32929 [extracellular] -> H2O [cytosol] + selenocystathionine [cytosol] | several | - | CTH | -
(No1) | H2O [cytosol] + selenocystathionine [cytosol] + 3.7037e-05 prot_P32929 [extracellular] -> 2-oxobutyrate [cytosol] + H+ [cytosol] + NH3 [cytosol] + selenocysteine [cytosol] | several | - | CTH | -
(reversible) (No1) | 2-oxobutyrate [cytosol] + H+ [cytosol] + methaneselenol [cytosol] + NH3 [cytosol] + 3.7037e-05 prot_P32929 [extracellular] -> H2O [cytosol] + selenomethionine [cytosol] | several | - | CTH | -
(No1) | H2O [cytosol] + selenomethionine [cytosol] + 3.7037e-05 prot_P32929 [extracellular] -> 2-oxobutyrate [cytosol] + H+ [cytosol] + methaneselenol [cytosol] + NH3 [cytosol] | several | - | CTH | -
(No1) | H+ [cytosol] + NADPH [cytosol] + O2 [cytosol] + selenomethionine [cytosol] + 1.177e-05 prot_P31512 [extracellular] -> H2O [cytosol] + NADP+ [cytosol] + selenomethionine-se-oxide [cytosol] | several | - | FMO4 | -
(arm) | ATP + H2O + selenomethionine -> pmet_HMR_7139 | cytosol | - | MAT2B or MAT2A | -
(No1) | 3.1458 prot_Q9NZL9 [extracellular] + pmet_HMR_7139 [cytosol] -> Pi [cytosol] + PPi [cytosol] + se-adenosylselenomethionine [cytosol] | several | - | MAT2B | -
(reversible) (arm) | Pi + PPi + se-adenosylselenomethionine -> pmet_HMR_7139_REV | cytosol | - | MAT2B or MAT2A | -
(reversible) (No1) | 4.1708e-07 prot_Q9NZL9 [extracellular] + pmet_HMR_7139_REV [cytosol] -> ATP [cytosol] + H2O [cytosol] + selenomethionine [cytosol] | several | - | MAT2B | -
(reversible) (No2) | 4.1708e-07 prot_P31153 [extracellular] + pmet_HMR_7139_REV [cytosol] -> ATP [cytosol] + H2O [cytosol] + selenomethionine [cytosol] | several | - | MAT2A | -
(No2) | 3.1458 prot_P31153 [extracellular] + pmet_HMR_7139 [cytosol] -> Pi [cytosol] + PPi [cytosol] + se-adenosylselenomethionine [cytosol] | several | - | MAT2A | -
(No1) | H2O [cytosol] + selenocystathionine [cytosol] + 7.1225e-06 prot_P35520 [extracellular] -> selenohomocysteine [cytosol] + serine [cytosol] | several | - | CBS | -
(reversible) (arm) | adenosine + selenohomocysteine -> pmet_HMR_7136_REV | cytosol | - | AHCY or AHCYL2 or AHCYL1 | -
(reversible) (No1) | 4.1671e-08 prot_P23526 [extracellular] + pmet_HMR_7136_REV [cytosol] -> H2O [cytosol] + se-adenosyl-L-selenohomocysteine [cytosol] | several | - | AHCY | -
(arm) | H2O + se-adenosyl-L-selenohomocysteine -> pmet_HMR_7136 | cytosol | - | AHCY or AHCYL2 or AHCYL1 | -
(No1) | 4.1671e-08 prot_P23526 [extracellular] + pmet_HMR_7136 [cytosol] -> adenosine [cytosol] + selenohomocysteine [cytosol] | several | - | AHCY | -
(No2) | 4.1671e-08 prot_Q96HN2 [extracellular] + pmet_HMR_7136 [cytosol] -> adenosine [cytosol] + selenohomocysteine [cytosol] | several | - | AHCYL2 | -
(No3) | 4.1671e-08 prot_O43865 [extracellular] + pmet_HMR_7136 [cytosol] -> adenosine [cytosol] + selenohomocysteine [cytosol] | several | - | AHCYL1 | -
(reversible) (No2) | 4.1671e-08 prot_Q96HN2 [extracellular] + pmet_HMR_7136_REV [cytosol] -> H2O [cytosol] + se-adenosyl-L-selenohomocysteine [cytosol] | several | - | AHCYL2 | -
(reversible) (No3) | 4.1671e-08 prot_O43865 [extracellular] + pmet_HMR_7136_REV [cytosol] -> H2O [cytosol] + se-adenosyl-L-selenohomocysteine [cytosol] | several | - | AHCYL1 | -
(No1) | H2O [cytosol] + se-methyl-L-selenocysteine [cytosol] + 6.0386e-06 prot_Q96I15 [extracellular] -> H+ [cytosol] + methaneselenol [cytosol] + NH3 [cytosol] + pyruvate [cytosol] | several | - | SCLY | -
(No2) | 2.5025e-05 prot_Q86VQ6 [extracellular] + pmet_HMR_7131 [cytosol] -> 3 H2O [cytosol] + 3 NADP+ [cytosol] + selenide [cytosol] | several | - | TXNRD3 | -
(No3) | 2.5025e-05 prot_Q16881 [extracellular] + pmet_HMR_7131 [cytosol] -> 3 H2O [cytosol] + 3 NADP+ [cytosol] + selenide [cytosol] | several | - | TXNRD1 | -
(No2) | 6.3131e-05 prot_O95340 [extracellular] + pmet_HMR_7129 [cytosol] -> 3-phosphoadenylylselenate [cytosol] + ADP [cytosol] + H+ [cytosol] | several | - | PAPSS2 | -
(No2) | 6.3131e-05 prot_O95340 [extracellular] + pmet_HMR_7128 [cytosol] -> adenylylselenate [cytosol] + PPi [cytosol] | several | - | PAPSS2 | -
(arm) | DNA + se-adenosylselenomethionine -> pmet_HMR_8640 | nucleus | - | (DNMT3B and DNMT1) or TRDMT1 or DNMT3A | -
(No1) | 0.021368 prot_P26358 [extracellular] + 0.021368 prot_Q9UBC3 [extracellular] + pmet_HMR_8640 [nucleus] -> DNA-5-methylcytosine [nucleus] + H+ [nucleus] + se-adenosyl-L-selenohomocysteine [nucleus] | several | - | DNMT3B and DNMT1 | -
(No2) | 0.021368 prot_O14717 [extracellular] + pmet_HMR_8640 [nucleus] -> DNA-5-methylcytosine [nucleus] + H+ [nucleus] + se-adenosyl-L-selenohomocysteine [nucleus] | several | - | TRDMT1 | -
(No3) | 0.021368 prot_Q9Y6K1 [extracellular] + pmet_HMR_8640 [nucleus] -> DNA-5-methylcytosine [nucleus] + H+ [nucleus] + se-adenosyl-L-selenohomocysteine [nucleus] | several | - | DNMT3A | -

Subsystem: Metabolism of other amino acids